iCBI665 (TrinhLab/ctherm-gem): Glycine, serine and threonine metabolism
Organism: an organism or community that the file does not name
5 reactions and 4 genes.
The model file names no subsystems; reactions are grouped by the subsystem or pathway that their identifiers have in BiGG, VMH, KEGG or MetaCyc, so a group may be only a fragment of its pathway.

reaction | equation | compartment | EC | gene rule | PMID
O phospho L serine phosphohydrolase | H2O + phosphoserine -> Phosphate + L-Serine | cytosol_0 | 3.1.3.3 | unknown gene | -
L Serine glyoxylate aminotransferase | Glyoxalate + L-Serine -> Glycine + Hydroxypyruvate | cytosol_0 | 2.6.1.45 | CLO1313_RS09935_CDS_1 | -
ATP R glycerate 3 phosphotransferase | ATP + Glycerate -> ADP + H+ + 3-Phosphoglycerate | cytosol_0 | 2.7.1.31 | CLO1313_RS11965_CDS_1 | -
3 Phospho D glycerate NAD plus 2 oxidoreductase | NAD + 3-Phosphoglycerate -> NADH + H+ + 3-Phosphonooxypyruvate | cytosol_0 | 1.1.1.95 | CLO1313_RS02985_CDS_1 | -
3 Phosphoserine 2 oxoglutarate aminotransferase | 2-Oxoglutarate + phosphoserine -> L-Glutamate + 3-Phosphonooxypyruvate | cytosol_0 | 2.6.1.52 | CLO1313_RS09770_CDS_1 | -